A KEGG organism pathway
Organism: Escherichia coli DH1 (Prokaryotes > Bacteria > Enterobacteria > Escherichia) (part 8 of 10)
Genes are placed on KEGG's reference pathway by orthology. The organism may not use every step.

Further reactions
  Dimethyl sulfide <=> Dimethyl sulfoxide. Dimethyl sulfide + Menaquinone + H2O <=> Dimethyl sulfoxide + Menaquinol (R09501, EC 1.8.5.3). Catalysed by anaerobic dimethyl sulfoxide reductase subunit A: dmsA (ECDH1ME8569_0845); anaerobic dimethyl sulfoxide reductase subunit B: dmsB (ECDH1ME8569_0846); anaerobic dimethyl sulfoxide reductase subunit C: dmsC (ECDH1ME8569_0847).
  L-Methionine <=> L-Methionine S-oxide. L-Methionine + Thioredoxin disulfide + H2O <=> L-Methionine S-oxide + Thioredoxin (R02025, EC 1.8.4.14). Catalysed by L-methionine (R)-S-oxide reductase: yebR (ECDH1ME8569_1778).
  Cob(I)yrinate a,c diamide <=> Adenosyl cobyrinate a,c diamide. Cob(I)yrinate a,c diamide + ATP <=> Adenosyl cobyrinate a,c diamide + Triphosphate (R05220, EC 2.5.1.17). Catalysed by cob(I)alamin adenosyltransferase: btuR.
  1-(5'-Phosphoribosyl)-5-amino-4-imidazolecarboxamide <=> 5-Amino-4-imidazolecarboxyamide. 1-(5'-Phosphoribosyl)-5-amino-4-imidazolecarboxamide + Diphosphate <=> 5-Amino-4-imidazolecarboxyamide + 5-Phospho-alpha-D-ribose 1-diphosphate (R04378, EC 2.4.2.7). Catalysed by adenine phosphoribosyltransferase: apt.
  IMP <=> Inosine. ATP + Inosine <=> ADP + IMP (R01131, EC 2.7.1.73). Catalysed by inosine kinase: gsk.
  Hypoxanthine <=> Adenine. Adenine + H2O <=> Hypoxanthine + Ammonia (R01244, EC 3.5.4.2). Catalysed by adenine deaminase: ade (ECDH1ME8569_3550).
  Hypoxanthine <=> Deoxyinosine. Deoxyinosine + Orthophosphate <=> Hypoxanthine + 2-Deoxy-D-ribose 1-phosphate (R02748, EC 2.4.2.1). Catalysed by purine-nucleoside phosphorylase: xapA; purine-nucleoside phosphorylase: deoD.
  IMP <=> Hypoxanthine. IMP + Diphosphate <=> Hypoxanthine + 5-Phospho-alpha-D-ribose 1-diphosphate (R01132, EC 2.4.2.8). Catalysed by hypoxanthine phosphoribosyltransferase: hpt.
  Dimethylallyl diphosphate <=> tRNA containing 6-isopentenyladenosine. Dimethylallyl diphosphate + tRNA adenine <=> Diphosphate + tRNA containing 6-isopentenyladenosine (R01122, EC 2.5.1.75). Catalysed by tRNA dimethylallyltransferase: miaA (ECDH1ME8569_4028).
  3-Methyl-2-oxobutanoic acid <=> L-Valine. L-Valine + Pyruvate <=> 3-Methyl-2-oxobutanoic acid + L-Alanine (R01215, EC 2.6.1.66). Catalysed by valine--pyruvate aminotransferase: avtA (ECDH1ME8569_3453); alanine-synthesizing transaminase: yfbQ.
  2-Oxobutanoate <=> Propanoyl-CoA. 2-Oxobutanoate + CoA <=> Propanoyl-CoA + Formate (R06987, EC 2.3.1.54). Catalysed by formate C-acetyltransferase: pflB, tdcE.
  alpha-D-Glucose <=> D-Fructose (R00878, EC 5.3.1.5). Catalysed by xylose isomerase: xylA (ECDH1ME8569_3446).
  D-Fructose <=> D-Fructose 6-phosphate. ATP + D-Fructose <=> ADP + D-Fructose 6-phosphate (R00760, EC 2.7.1.4). Catalysed by fructokinase: mak (ECDH1ME8569_0380).
  D-Fructose 1-phosphate <=> Glycerone phosphate. D-Fructose 1-phosphate <=> Glycerone phosphate + D-Glyceraldehyde (R02568, EC 4.1.2.13). Catalysed by fructose-bisphosphate aldolase, class II: fbaA; fructose-bisphosphate aldolase, class I: fbaB.
  D-Fructose 1-phosphate <=> D-Fructose 1,6-bisphosphate. ATP + D-Fructose 1-phosphate <=> ADP + D-Fructose 1,6-bisphosphate (R13203, EC 2.7.1.56). Catalysed by 1-phosphofructokinase: fruK (ECDH1ME8569_2104).
  D-Mannose <=> D-Mannose 6-phosphate. Protein N(pi)-phospho-L-histidine + D-Mannose <=> Protein histidine + D-Mannose 6-phosphate (R02630, EC 2.7.1.191). Catalysed by mannose PTS system EIIAB component: manX (ECDH1ME8569_1762); mannose PTS system EIIC component: manY (ECDH1ME8569_1763); mannose PTS system EIID component: manZ (ECDH1ME8569_1764).
  D-Fructose <=> D-Fructose 1-phosphate. Protein N(pi)-phospho-L-histidine + D-Fructose <=> Protein histidine + D-Fructose 1-phosphate (R03232, EC 2.7.1.202). Catalysed by fructose PTS system EIIBC or EIIC component: fruA (ECDH1ME8569_2103).
  alpha-D-Glucose <=> beta-D-Glucose (R01602, EC 5.1.3.3). Catalysed by aldose 1-epimerase: galM, yihR.
  beta-D-Glucose <=> beta-D-Glucose 6-phosphate. ATP + beta-D-Glucose <=> ADP + beta-D-Glucose 6-phosphate (R01600, EC 2.7.1.2). Catalysed by glucokinase: glk.
  alpha-D-Glucose 6-phosphate <=> alpha-D-Glucose. Protein N(pi)-phospho-L-histidine + D-Glucose <=> Protein histidine + alpha-D-Glucose 6-phosphate (R02738, EC 2.7.1.199). Catalysed by sugar PTS system EIIA component: crr (ECDH1ME8569_2351); glucose PTS system EIICB or EIICBA component: ptsG (ECDH1ME8569_1036); maltose/glucose PTS system EIICB component: malX (ECDH1ME8569_1564).
  CTP <=> CMP. CTP + H2O <=> CMP + Diphosphate (R00515, EC 3.6.1.65, 3.6.1.9, 3.6.1.-). Catalysed by nucleoside triphosphate diphosphatase: mazG; nucleoside triphosphate pyrophosphatase: yhdE (ECDH1ME8569_3135); (d)CTP diphosphatase: nudG (ECDH1ME8569_1703).
  CMP <=> Cytosine. CMP + H2O <=> Cytosine + D-Ribose 5-phosphate (R00510, EC 3.2.2.10). Catalysed by pyrimidine/purine-5'-nucleotide nucleosidase: ygdH.
  CMP <=> Cytidine. CMP + H2O <=> Cytidine + Orthophosphate (R00511, EC 3.1.3.5, 3.1.3.-). Catalysed by 5'-nucleotidase: nagD; 5'/3'-nucleotidase: surE; pyrimidine 5'-nucleotidase: yjjG (ECDH1ME8569_4229); 5'-nucleotidase / UDP-sugar diphosphatase: ushA.
  Cytidine <=> Uridine. Cytidine + H2O <=> Uridine + Ammonia (R01878, EC 3.5.4.5). Catalysed by cytidine deaminase: cdd (ECDH1ME8569_2079).
  Uridine <=> Uracil. Uridine + H2O <=> Uracil + D-Ribose (R01080, EC 3.2.2.8). Catalysed by pyrimidine-specific ribonucleoside hydrolase: rihA (ECDH1ME8569_0620); ribosylpyrimidine nucleosidase: rihB (ECDH1ME8569_2098); non-specific riboncleoside hydrolase: rihC (ECDH1ME8569_0027).
  Uracil <=> Cytosine. Cytosine + H2O <=> Uracil + Ammonia (R00974, EC 3.5.4.1). Catalysed by cytosine/creatinine deaminase: codA (ECDH1ME8569_0324).
  Uracil <=> Pseudouridine 5'-phosphate. Uracil + D-Ribose 5-phosphate <=> Pseudouridine 5'-phosphate + H2O (R01055, EC 4.2.1.70). Catalysed by pseudouridylate synthase: yeiN (ECDH1ME8569_2101).
  Cytidine <=> Cytosine. Cytidine + H2O <=> Cytosine + D-Ribose (R02137, EC 3.2.2.8). Catalysed by pyrimidine-specific ribonucleoside hydrolase: rihA; ribosylpyrimidine nucleosidase: rihB; non-specific riboncleoside hydrolase: rihC.
  Cytidine <=> Cytosine. Cytidine + Orthophosphate <=> Cytosine + alpha-D-Ribose 1-phosphate (R02296, EC 2.4.2.2). Catalysed by purine/pyrimidine-nucleoside phosphorylase: yaiE.
  CMP <=> Cytidine. ATP + Cytidine <=> ADP + CMP (R00513, EC 2.7.1.48). Catalysed by uridine kinase: udk (ECDH1ME8569_2003).
  CMP <=> Cytidine. UTP + Cytidine <=> UDP + CMP (R00516). Catalysed by uridine kinase: udk.
  CMP <=> Cytidine. GTP + Cytidine <=> GDP + CMP (R00517, EC 2.7.1.48). Catalysed by uridine kinase: udk.
  CMP <=> Cytidine. dATP + Cytidine <=> dADP + CMP (R01548). Catalysed by uridine kinase: udk.
  CMP <=> Cytidine. dGTP + Cytidine <=> dGDP + CMP (R02091). Catalysed by uridine kinase: udk.
  CMP <=> Cytidine. dCTP + Cytidine <=> dCDP + CMP (R02371). Catalysed by uridine kinase: udk.
  CMP <=> Cytidine. dUTP + Cytidine <=> dUDP + CMP (R02372). Catalysed by uridine kinase: udk.
  CDP <=> CMP. ATP + CMP <=> ADP + CDP (R00512, EC 2.7.4.25). Catalysed by CMP/dCMP kinase: cmk (ECDH1ME8569_0861).
  dCTP <=> dCMP. dCTP + H2O <=> dCMP + Diphosphate (R01668, EC 3.6.1.65). Catalysed by (d)CTP diphosphatase: nudG.
  dCTP <=> dUTP. dCTP + H2O <=> dUTP + Ammonia (R02325, EC 3.5.4.13). Catalysed by dCTP deaminase: dcd (ECDH1ME8569_2002).
  dUDP <=> dUMP. ATP + dUMP <=> ADP + dUDP (R02098, EC 2.7.4.9). Catalysed by dTMP kinase: tmk.
  dUTP <=> UTP. UTP + Formate <=> dUTP + CO2 + H2O (R11635, EC 1.1.98.6). Catalysed by ribonucleoside-triphosphate reductase (formate): nrdD.
  CTP <=> dCTP. CTP + Formate <=> dCTP + CO2 + H2O (R11636, EC 1.1.98.6). Catalysed by ribonucleoside-triphosphate reductase (formate): nrdD.
  Cadaverine <=> 5-Aminopentanal. Cadaverine + H2O + Oxygen <=> 5-Aminopentanal + Ammonia + Hydrogen peroxide (R06740, EC 1.4.3.21). Catalysed by primary-amine oxidase: tynA (ECDH1ME8569_1331).
  L-Serine <=> D-Serine (R00589, EC 5.1.1.10). Catalysed by amino-acid racemase: ygeA.
  D-Serine <=> Pyruvate. D-Serine <=> Pyruvate + Ammonia (R00221, EC 4.3.1.18). Catalysed by D-serine dehydratase: dsdA (ECDH1ME8569_2305).
  L-Serine <=> Dehydroalanine. L-Serine <=> Dehydroalanine + H2O (R00590, EC 4.3.1.17). Catalysed by L-serine dehydratase: sdaA, sdaB, tdcG.
  L-Serine <=> 5,10-Methylenetetrahydromethanopterin. L-Serine + 5,6,7,8-Tetrahydromethanopterin <=> 5,10-Methylenetetrahydromethanopterin + Glycine + H2O (R09099, EC 2.1.2.1). Catalysed by glycine hydroxymethyltransferase: glyA.
  D-Glycerate <=> 2-Hydroxy-3-oxopropanoate. D-Glycerate + NAD+ <=> 2-Hydroxy-3-oxopropanoate + NADH + H+ (R01745, EC 1.1.1.60). Catalysed by 2-hydroxy-3-oxopropionate reductase: glxR (ECDH1ME8569_0493), garR (ECDH1ME8569_3016).
  D-Glycerate <=> 2-Hydroxy-3-oxopropanoate. D-Glycerate + NADP+ <=> 2-Hydroxy-3-oxopropanoate + NADPH + H+ (R01747, EC 1.1.1.60). Catalysed by 2-hydroxy-3-oxopropionate reductase: glxR, garR.
  Chitin <=> N-Acetyl-D-glucosamine. Chitin + H2O <=> N-Acetyl-D-glucosamine + Chitin (R01206, EC 3.2.1.14). Catalysed by bifunctional chitinase/lysozyme: chiA (ECDH1ME8569_3216).
  Chitin <=> Chitobiose. Chitin + H2O <=> Chitobiose + Chitin (R02334, EC 3.2.1.14). Catalysed by bifunctional chitinase/lysozyme: chiA.
  Chitobiose <=> N-Acetyl-D-glucosamine. Chitobiose + H2O <=> 2 N-Acetyl-D-glucosamine (R00022, EC 3.2.1.52). Catalysed by beta-N-acetylhexosaminidase: nagZ (ECDH1ME8569_1042).
  Uroporphyrinogen I <=> Coproporphyrinogen I. Uroporphyrinogen I <=> Coproporphyrinogen I + 4 CO2 (R04972, EC 4.1.1.37). Catalysed by uroporphyrinogen decarboxylase: hemE.
  Heme <=> Heme O. Heme + H2O + trans,trans-Farnesyl diphosphate <=> Heme O + Diphosphate (R07411, EC 2.5.1.141). Catalysed by heme o synthase: cyoE (ECDH1ME8569_0413).
  Hydroxyproline <=> L-1-Pyrroline-3-hydroxy-5-carboxylate. Hydroxyproline + NAD+ <=> L-1-Pyrroline-3-hydroxy-5-carboxylate + NADH + H+ (R03291, EC 1.5.1.2). Catalysed by pyrroline-5-carboxylate reductase: proC.
  Hydroxyproline <=> L-1-Pyrroline-3-hydroxy-5-carboxylate. Hydroxyproline + NADP+ <=> L-1-Pyrroline-3-hydroxy-5-carboxylate + NADPH + H+ (R03293, EC 1.5.1.2). Catalysed by pyrroline-5-carboxylate reductase: proC.
  alpha-D-Ribose 1-phosphate <=> D-Ribose 5-phosphate (R01057, EC 5.4.2.2, 5.4.2.7). Catalysed by phosphoglucomutase: pgm; phosphopentomutase: yhfW (ECDH1ME8569_3259), deoB (ECDH1ME8569_4239).
  UMP <=> UTP. UTP + H2O <=> UMP + Diphosphate (R00662, EC 3.6.1.9, 3.6.1.-). Catalysed by nucleoside triphosphate diphosphatase: mazG; nucleoside triphosphate pyrophosphatase: yhdE; UTP pyrophosphatase: ygjP (ECDH1ME8569_2980).
  UMP <=> Uridine. UMP + H2O <=> Uridine + Orthophosphate (R00963, EC 3.1.3.5, 3.1.3.-). Catalysed by 5'-nucleotidase: nagD; 5'/3'-nucleotidase: surE; pyrimidine 5'-nucleotidase: yjjG; 5'-nucleotidase / UDP-sugar diphosphatase: ushA.
  UMP <=> Uracil. UMP + Diphosphate <=> Uracil + 5-Phospho-alpha-D-ribose 1-diphosphate (R00966, EC 2.4.2.9). Catalysed by uracil phosphoribosyltransferase: upp (ECDH1ME8569_2424).
  UMP <=> Uridine. UTP + Uridine <=> UDP + UMP (R00967). Catalysed by uridine kinase: udk.
  UMP <=> Uridine. GTP + Uridine <=> GDP + UMP (R00968, EC 2.7.1.48). Catalysed by uridine kinase: udk.
  UMP <=> Uridine. ITP + Uridine <=> IDP + UMP (R00970). Catalysed by uridine kinase: udk.
  UMP <=> Uridine. dGTP + Uridine <=> dGDP + UMP (R01880). Catalysed by uridine kinase: udk.
  UMP <=> Uridine. dTTP + Uridine <=> dTDP + UMP (R02097). Catalysed by uridine kinase: udk.
  UMP <=> Uridine. dCTP + Uridine <=> dCDP + UMP (R02327). Catalysed by uridine kinase: udk.
  UMP <=> Uridine. dUTP + Uridine <=> dUDP + UMP (R02332). Catalysed by uridine kinase: udk.
  UMP <=> Uracil. UMP + H2O <=> Uracil + D-Ribose 5-phosphate (R12955, EC 3.2.2.10). Catalysed by pyrimidine/purine-5'-nucleotide nucleosidase: ygdH.
  Riboflavin <=> FMN. FMN + H2O <=> Riboflavin + Orthophosphate (R00548, EC 3.1.3.102, 3.1.3.2). Catalysed by 4-phytase / acid phosphatase: appA (ECDH1ME8569_0932); acid phosphatase (class B): aphA (ECDH1ME8569_3913); FMN hydrolase / 5-amino-6-(5-phospho-D-ribitylamino)uracil phosphatase: ybjI; FMN hydrolase / 5-amino-6-(5-phospho-D-ribitylamino)uracil phosphatase: yigB.
  Thiamin diphosphate <=> Thiamin monophosphate. Thiamin diphosphate + H2O <=> Thiamin monophosphate + Orthophosphate (R00615, EC 3.6.1.-). Catalysed by ribosome biogenesis GTPase / thiamine phosphate phosphatase: rsgA.
  Thiamin diphosphate <=> Thiamin triphosphate. Thiamin diphosphate + ADP <=> Thiamin triphosphate + AMP (R11319, EC 2.7.4.3). Catalysed by adenylate kinase: adk.
  Inositol 1-phosphate <=> myo-Inositol. Inositol 1-phosphate + H2O <=> myo-Inositol + Orthophosphate (R01185, EC 3.1.3.25). Catalysed by myo-inositol-1(or 4)-monophosphatase: suhB.
  Menaquinone <=> Menaquinol. Menaquinone + H+ + NADH <=> Menaquinol + NAD+ (R02964, EC 1.6.5.2). Catalysed by NAD(P)H dehydrogenase (quinone): wrbA (ECDH1ME8569_0958); NAD(P)H dehydrogenase (quinone): ytfG (ECDH1ME8569_4068).
  2-Polyprenyl-6-methoxyphenol <=> 2-Polyprenyl-6-methoxy-1,4-benzoquinone. 2-Polyprenyl-6-methoxyphenol + Oxygen <=> 2-Polyprenyl-6-methoxy-1,4-benzoquinone + H2O (R08773, EC 1.14.13.-). Catalysed by 2-octaprenyl-6-methoxyphenol hydroxylase: ubiH.
  2-Polyprenyl-6-methoxy-1,4-benzoquinone <=> 2-Polyprenyl-3-methyl-6-methoxy-1,4-benzoquinone. 2-Polyprenyl-6-methoxy-1,4-benzoquinone + S-Adenosyl-L-methionine <=> 2-Polyprenyl-3-methyl-6-methoxy-1,4-benzoquinone + S-Adenosyl-L-homocysteine (R08774). Catalysed by demethylmenaquinone methyltransferase / 2-methoxy-6-polyprenyl-1,4-benzoquinol methylase: ubiE.
  2-Polyprenyl-3-methyl-6-methoxy-1,4-benzoquinone <=> 2-Polyprenyl-3-methyl-5-hydroxy-6-methoxy-1,4-benzoquinone. 2-Polyprenyl-3-methyl-6-methoxy-1,4-benzoquinone + Reduced acceptor + Oxygen <=> 2-Polyprenyl-3-methyl-5-hydroxy-6-methoxy-1,4-benzoquinone + Acceptor + H2O (R08775, EC 1.14.13.-). Catalysed by 3-demethoxyubiquinol 3-hydroxylase: ubiF.
  Links Ubiquinol and Ubiquinone. 2 Ubiquinol + Oxygen + 4 H+ <=> 2 Ubiquinone + 2 H2O + 4 H+ (R11325, EC 7.1.1.7). Catalysed by cytochrome bd ubiquinol oxidase subunit I: cydA (ECDH1ME8569_0692), appC (ECDH1ME8569_0930); cytochrome bd ubiquinol oxidase subunit II: cydB (ECDH1ME8569_0693), appB (ECDH1ME8569_0931).
  Links Ubiquinol and Ubiquinone. 2 Ubiquinol + Oxygen + 8 H+ <=> 2 Ubiquinone + 2 H2O + 8 H+ (R11335, EC 7.1.1.3). Catalysed by cytochrome o ubiquinol oxidase subunit II: cyoA (ECDH1ME8569_0417); cytochrome o ubiquinol oxidase subunit I: cyoB (ECDH1ME8569_0416).
  L-Homocysteine <=> L-Methionine. S-Methyl-L-methionine + L-Homocysteine <=> 2 L-Methionine (R11063, EC 2.1.1.10). Catalysed by homocysteine S-methyltransferase: mmuM (ECDH1ME8569_0249).
  meso-2,6-Diaminoheptanedioate <=> UDP-N-acetylmuramoyl-L-alanyl-gamma-D-glutamyl-meso-2,6-diaminopimelate. ATP + UDP-N-acetylmuramoyl-L-alanyl-D-glutamate + meso-2,6-Diaminoheptanedioate <=> ADP + Orthophosphate + UDP-N-acetylmuramoyl-L-alanyl-gamma-D-glutamyl-meso-2,6-diaminopimelate (R02788, EC 6.3.2.13). Catalysed by UDP-N-acetylmuramoyl-L-alanyl-D-glutamate--2,6-diaminopimelate ligase: murE (ECDH1ME8569_0082).
  UDP-N-acetylmuramoyl-L-alanyl-gamma-D-glutamyl-meso-2,6-diaminopimelate <=> UDP-N-acetylmuramoyl-L-alanyl-D-glutamyl-6-carboxy-L-lysyl-D-alanyl-D-alanine. ATP + UDP-N-acetylmuramoyl-L-alanyl-gamma-D-glutamyl-meso-2,6-diaminopimelate + D-Alanyl-D-alanine <=> ADP + Orthophosphate + UDP-N-acetylmuramoyl-L-alanyl-D-glutamyl-6-carboxy-L-lysyl-D-alanyl-D-alanine (R04617, EC 6.3.2.10). Catalysed by UDP-N-acetylmuramoyl-tripeptide--D-alanyl-D-alanine ligase: murF (ECDH1ME8569_0083).
  UDP-N-acetylmuramoyl-L-alanyl-D-glutamyl-6-carboxy-L-lysyl-D-alanyl-D-alanine <=> Undecaprenyl-diphospho-N-acetylmuramoyl-L-alanyl-D-glutamyl-meso-2,6-diaminopimeloyl-D-alanyl-D-alanine. UDP-N-acetylmuramoyl-L-alanyl-D-glutamyl-6-carboxy-L-lysyl-D-alanyl-D-alanine + di-trans,poly-cis-Undecaprenyl phosphate <=> UMP + Undecaprenyl-diphospho-N-acetylmuramoyl-L-alanyl-D-glutamyl-meso-2,6-diaminopimeloyl-D-alanyl-D-alanine (R05630, EC 2.7.8.13). Catalysed by phospho-N-acetylmuramoyl-pentapeptide-transferase: mraY (ECDH1ME8569_0084).
  Undecaprenyl-diphospho-N-acetylmuramoyl-L-alanyl-D-glutamyl-meso-2,6-diaminopimeloyl-D-alanyl-D-alanine <=> Undecaprenyl-diphospho-N-acetylmuramoyl-(N-acetylglucosamine)-L-alanyl-D-glutamyl-meso-2,6-diaminopimeloyl-D-alanyl-D-alanine. Undecaprenyl-diphospho-N-acetylmuramoyl-L-alanyl-D-glutamyl-meso-2,6-diaminopimeloyl-D-alanyl-D-alanine + UDP-N-acetyl-alpha-D-glucosamine <=> Undecaprenyl-diphospho-N-acetylmuramoyl-(N-acetylglucosamine)-L-alanyl-D-glutamyl-meso-2,6-diaminopimeloyl-D-alanyl-D-alanine + UDP (R05032, EC 2.4.1.227). Catalysed by UDP-N-acetylglucosamine--N-acetylmuramyl-(pentapeptide) pyrophosphoryl-undecaprenol N-acetylglucosamine transferase: murG (ECDH1ME8569_0087).
  UDP-glucose <=> D-Glucose 1-phosphate. UDP-glucose + H2O <=> UMP + D-Glucose 1-phosphate (R00287, EC 3.6.1.9). Catalysed by nucleoside triphosphate diphosphatase: mazG.
  Sucrose <=> D-Glucose + D-Fructose. Sucrose + H2O <=> D-Fructose + D-Glucose (R00801, EC 3.2.1.20). Catalysed by alpha-glucosidase: malZ (ECDH1ME8569_0388).
  alpha,alpha-Trehalose <=> D-Glucose. alpha,alpha-Trehalose + H2O <=> 2 D-Glucose (R00010, EC 3.2.1.28). Catalysed by alpha,alpha-trehalase: treA (ECDH1ME8569_1136), treF (ECDH1ME8569_3398).
  UDP-glucose <=> alpha,alpha'-Trehalose 6-phosphate. UDP-glucose + alpha-D-Glucose 6-phosphate <=> UDP + alpha,alpha'-Trehalose 6-phosphate (R02737, EC 2.4.1.15). Catalysed by trehalose 6-phosphate synthase: otsA (ECDH1ME8569_1840).
  alpha,alpha'-Trehalose 6-phosphate <=> D-Glucose. H2O + alpha,alpha'-Trehalose 6-phosphate <=> D-Glucose + D-Glucose 6-phosphate (R00837, EC 3.2.1.93). Catalysed by trehalose-6-phosphate hydrolase: treC (ECDH1ME8569_4095).
  alpha,alpha'-Trehalose 6-phosphate <=> alpha,alpha-Trehalose. alpha,alpha'-Trehalose 6-phosphate + H2O <=> alpha,alpha-Trehalose + Orthophosphate (R02778, EC 3.1.3.12). Catalysed by trehalose 6-phosphate phosphatase: otsB (ECDH1ME8569_1841).
  UDP-glucose <=> Cellulose. UDP-glucose + Cellulose <=> UDP + Cellulose (R02889, EC 2.4.1.12). Catalysed by cellulose synthase (UDP-forming): bcsA (ECDH1ME8569_3412).
  Cellobiose <=> D-Glucose. Cellobiose + H2O <=> 2 D-Glucose (R00306, EC 3.2.1.21). Catalysed by beta-glucosidase: bglX.
  Cellodextrin <=> Cellobiose. Cellodextrin + (n-2) H2O <=> (n-2) D-Glucose + Cellobiose (R02887, EC 3.2.1.21). Catalysed by beta-glucosidase: bglX.
  beta-D-Glucoside <=> D-Glucose. beta-D-Glucoside + H2O <=> D-Glucose + ROH (R03527, EC 3.2.1.21). Catalysed by beta-glucosidase: bglX.
  D-Glucarate <=> 5-Dehydro-4-deoxy-D-glucarate. D-Glucarate <=> 5-Dehydro-4-deoxy-D-glucarate + H2O (R02752, EC 4.2.1.40). Catalysed by glucarate dehydratase: gudD (ECDH1ME8569_2697).
  5-Dehydro-4-deoxy-D-glucarate <=> 2-Hydroxy-3-oxopropanoate. 5-Dehydro-4-deoxy-D-glucarate <=> Pyruvate + 2-Hydroxy-3-oxopropanoate (R02754, EC 4.1.2.20). Catalysed by 2-dehydro-3-deoxyglucarate aldolase: garL.
  D-Glucarate <=> 2-Dehydro-3-deoxy-D-glucarate. D-Glucarate <=> 2-Dehydro-3-deoxy-D-glucarate + H2O (R08056, EC 4.2.1.40). Catalysed by glucarate dehydratase: gudD.
  L-Gulonate <=> D-Fructuronate. L-Gulonate + NAD+ <=> D-Fructuronate + NADH + H+ (R10848, EC 1.1.1.380). Catalysed by L-gulonate 5-dehydrogenase: rspB (ECDH1ME8569_1523).
  3-Dehydro-L-gulonate <=> (4R,5S)-4,5,6-Trihydroxy-2,3-dioxohexanoate. 3-Dehydro-L-gulonate + NAD+ <=> (4R,5S)-4,5,6-Trihydroxy-2,3-dioxohexanoate + NADH + H+ (R02637, EC 1.1.1.130). Catalysed by 3-dehydro-L-gulonate 2-dehydrogenase: yiaK (ECDH1ME8569_3456).
  3-Dehydro-L-gulonate <=> (4R,5S)-4,5,6-Trihydroxy-2,3-dioxohexanoate. 3-Dehydro-L-gulonate + NADP+ <=> (4R,5S)-4,5,6-Trihydroxy-2,3-dioxohexanoate + NADPH + H+ (R02639, EC 1.1.1.130). Catalysed by 3-dehydro-L-gulonate 2-dehydrogenase: yiaK.
  3-Dehydro-L-gulonate <=> 3-Dehydro-L-gulonate 6-phosphate. 3-Dehydro-L-gulonate + ATP <=> 3-Dehydro-L-gulonate 6-phosphate + ADP (R07127, EC 2.7.1.53). Catalysed by L-xylulokinase: lyx (ECDH1ME8569_3461).
  L-Xylulose <=> L-Xylulose 5-phosphate. ATP + L-Xylulose <=> ADP + L-Xylulose 5-phosphate (R01901, EC 2.7.1.53). Catalysed by L-xylulokinase: lyx.
  L-Xylulose <=> L-Xylulose 1-phosphate. ATP + L-Xylulose <=> ADP + L-Xylulose 1-phosphate (R01902, EC 2.7.1.5). Catalysed by rhamnulokinase: rhaB (ECDH1ME8569_3774).
  L-Xylulose 1-phosphate <=> Glycolaldehyde. L-Xylulose 1-phosphate <=> Glycerone phosphate + Glycolaldehyde (R01785, EC 4.1.2.19). Catalysed by rhamnulose-1-phosphate aldolase: rhaD (ECDH1ME8569_3772).
  L-Arabinose <=> L-Ribulose (R01761, EC 5.3.1.4). Catalysed by L-arabinose isomerase: araA (ECDH1ME8569_0061).
  O-Succinyl-L-homoserine <=> 2-Oxobutanoate. O-Succinyl-L-homoserine + H2O <=> 2-Oxobutanoate + Succinate + Ammonia (R00999, EC 2.5.1.48). Catalysed by cystathionine gamma-synthase: metB.
  O-Succinyl-L-homoserine <=> L-Homocysteine. O-Succinyl-L-homoserine + Hydrogen sulfide <=> L-Homocysteine + Succinate (R01288, EC 2.5.1.48). Catalysed by cystathionine gamma-synthase: metB.
  Phenylacetyl-CoA <=> Phenylacetic acid. Phenylacetyl-CoA + H2O <=> Phenylacetic acid + CoA (R09840, EC 3.1.2.-). Catalysed by acyl-CoA thioesterase: paaI (ECDH1ME8569_1340).
  3,4-Dihydroxyphenylacetaldehyde <=> 3,4-Dihydroxyphenylacetate. 3,4-Dihydroxyphenylacetaldehyde + NAD+ + H2O <=> 3,4-Dihydroxyphenylacetate + NADH + H+ (R03300, EC 1.2.1.39). Catalysed by phenylacetaldehyde dehydrogenase: feaB.
  3-Hydroxyanthranilate <=> Cinnavalininate. 2 3-Hydroxyanthranilate + 4 Oxygen <=> Cinnavalininate + 2 Superoxide + 2 Hydrogen peroxide + 2 H+ (R02670, EC 1.11.1.21, 1.11.1.6). Catalysed by catalase: katE (ECDH1ME8569_1676); catalase-peroxidase: katG.
  Nicotinate D-ribonucleotide <=> Nicotinate. Nicotinate D-ribonucleotide + Diphosphate + ADP + Orthophosphate <=> Nicotinate + 5-Phospho-alpha-D-ribose 1-diphosphate + ATP + H2O + H+ (R01724, EC 6.3.4.21). Catalysed by nicotinate phosphoribosyltransferase: pncB (ECDH1ME8569_0882).
  Nicotinate <=> Nicotinamide. Nicotinamide + H2O <=> Nicotinate + Ammonia (R01268, EC 3.5.1.19). Catalysed by nicotinamidase/pyrazinamidase: pncA (ECDH1ME8569_1712).
  Nicotinate D-ribonucleotide <=> Deamino-NAD+. Deamino-NAD+ + H2O <=> AMP + Nicotinate D-ribonucleotide (R03004, EC 3.6.1.22, 3.6.1.9). Catalysed by NAD+ diphosphatase: nudC (ECDH1ME8569_3856); nucleoside triphosphate diphosphatase: mazG.
  Nicotinate D-ribonucleotide <=> Nicotinate D-ribonucleoside. Nicotinate D-ribonucleotide + H2O <=> Nicotinate D-ribonucleoside + Orthophosphate (R03346, EC 3.1.3.5). Catalysed by 5'-nucleotidase: nagD; 5'/3'-nucleotidase: surE; 5'-nucleotidase / UDP-sugar diphosphatase: ushA.
  Nicotinate D-ribonucleoside <=> Nicotinate. Nicotinate D-ribonucleoside + Orthophosphate <=> Nicotinate + alpha-D-Ribose 1-phosphate + H+ (R02295, EC 2.4.2.1). Catalysed by purine-nucleoside phosphorylase: xapA; purine-nucleoside phosphorylase: deoD.
  NAD+ <=> NADP+. ATP + NAD+ <=> ADP + NADP+ (R00104, EC 2.7.1.23). Catalysed by NAD+ kinase: ppnK (ECDH1ME8569_2535).
  NAD+ <=> NADP+. NADPH + NAD+ <=> NADP+ + NADH (R00112, EC 1.6.1.1). Catalysed by NAD(P) transhydrogenase: sthA (ECDH1ME8569_3830).
  NAD+ <=> Nicotinamide. NAD+ + Histone N6-acetyl-L-lysine + H2O <=> Nicotinamide + Histone-L-lysine + O-Acetyl-ADP-ribose + H+ (R10633, EC 2.3.1.286). Catalysed by NAD-dependent protein deacetylase/lipoamidase: cobB (ECDH1ME8569_1055).
  NAD+ <=> Nicotinamide. NAD+ + Protein N6-acetyl-L-lysine + H2O <=> Nicotinamide + Protein lysine + O-Acetyl-ADP-ribose + H+ (R10634, EC 2.3.1.286). Catalysed by NAD-dependent protein deacetylase/lipoamidase: cobB.
  NAD+ <=> NADP+. NADPH + NAD+ + H+ <=> NADP+ + NADH + H+ (R13176, EC 7.1.1.1). Catalysed by proton-translocating NAD(P)+ transhydrogenase subunit alpha: pntA (ECDH1ME8569_1546); proton-translocating NAD(P)+ transhydrogenase subunit beta: pntB (ECDH1ME8569_1545).
  dGDP <=> dGTP. dGTP + Pyruvate <=> dGDP + Phosphoenolpyruvate (R01858, EC 2.7.1.40). Catalysed by pyruvate kinase: pykF, pykA.
  dGDP <=> dGMP. ATP + dGMP <=> ADP + dGDP (R02090, EC 2.7.4.8). Catalysed by guanylate kinase: gmk.
  dCDP <=> dCMP. ATP + dCMP <=> ADP + dCDP (R01665, EC 2.7.4.25). Catalysed by CMP/dCMP kinase: cmk.
  2-(alpha-D-Mannosyl)-3-phosphoglycerate <=> 2-O-(alpha-D-Mannosyl)-D-glycerate. 2-(alpha-D-Mannosyl)-3-phosphoglycerate + H2O <=> 2-O-(alpha-D-Mannosyl)-D-glycerate + Orthophosphate (R05790, EC 3.1.3.70). Catalysed by mannosyl-3-phosphoglycerate phosphatase: yedP (ECDH1ME8569_1894).
  L-Galactonate <=> D-Tagaturonate. L-Galactonate + NAD+ <=> D-Tagaturonate + NADH + H+ (R12146, EC 1.1.1.414). Catalysed by L-galactonate 5-dehydrogenase: yjjN (ECDH1ME8569_4215).
  L-Alanine <=> D-Alanine (R00401, EC 5.1.1.1). Catalysed by alanine racemase: dadX (ECDH1ME8569_1129), alr (ECDH1ME8569_3910).
  Formate <=> CO2. Formate + NAD+ <=> H+ + CO2 + NADH (R00519, EC 1.17.1.9). Catalysed by formate dehydrogenase iron-sulfur subunit: fdoH (ECDH1ME8569_3764); formate dehydrogenase subunit gamma: fdoI (ECDH1ME8569_3763).
  Formyl-CoA <=> Oxalyl-CoA. Oxalyl-CoA <=> Formyl-CoA + CO2 (R01908, EC 4.1.1.8). Catalysed by oxalyl-CoA decarboxylase: oxc (ECDH1ME8569_2312).
  Formyl-CoA + Oxalate <=> Oxalyl-CoA + Formate. Formyl-CoA + Oxalate <=> Formate + Oxalyl-CoA (R07290, EC 2.8.3.16). Catalysed by formyl-CoA transferase: frc (ECDH1ME8569_2313).
  L-Arginine <=> D-Arginine (R00567, EC 5.1.1.10). Catalysed by amino-acid racemase: ygeA.
  Indole <=> L-Tryptophan. L-Tryptophan + H2O <=> Indole + Pyruvate + Ammonia (R00673, EC 4.1.99.1). Catalysed by tryptophanase: tnaA (ECDH1ME8569_3596).
  Indole <=> L-Tryptophan. L-Serine + Indole <=> L-Tryptophan + H2O (R00674, EC 4.2.1.20). Catalysed by tryptophan synthase alpha chain: trpA; tryptophan synthase beta chain: trpB.
  3-Dehydroshikimate <=> Shikimate. Shikimate + NAD+ <=> 3-Dehydroshikimate + NADH + H+ (R06847, EC 1.1.1.282). Catalysed by quinate/shikimate dehydrogenase: ydiB.
  Pyridoxal phosphate <=> Pyridoxamine phosphate. Pyridoxamine phosphate + H2O + Oxygen <=> Pyridoxal phosphate + Ammonia + Hydrogen peroxide (R00277, EC 1.4.3.5). Catalysed by pyridoxamine 5'-phosphate oxidase: pdxH.
  Pyridoxamine phosphate <=> Pyridoxamine. ATP + Pyridoxamine <=> ADP + Pyridoxamine phosphate (R02493, EC 2.7.1.35). Catalysed by pyridoxine kinase: pdxY, pdxK.
  D-Glucono-1,5-lactone <=> D-Glucose. D-Glucose + Ubiquinone <=> D-Glucono-1,5-lactone + Ubiquinol (R06620, EC 1.1.5.2). Catalysed by quinoprotein glucose dehydrogenase: gcd (ECDH1ME8569_0118).
  D-Gluconic acid <=> 6-Phospho-D-gluconate. ATP + D-Gluconic acid <=> ADP + 6-Phospho-D-gluconate (R01737, EC 2.7.1.12). Catalysed by gluconokinase: gntK (ECDH1ME8569_3314), idnK (ECDH1ME8569_4122).
  2-Dehydro-3-deoxy-D-gluconate <=> (4S)-4,6-Dihydroxy-2,5-dioxohexanoate. 2-Dehydro-3-deoxy-D-gluconate + NAD+ <=> (4S)-4,6-Dihydroxy-2,5-dioxohexanoate + NADH + H+ (R01542, EC 1.1.1.127). Catalysed by 2-dehydro-3-deoxy-D-gluconate 5-dehydrogenase: kduD (ECDH1ME8569_2749).
  O-Phospho-L-serine <=> L-Cysteine. O-Phospho-L-serine + Hydrogen sulfide <=> L-Cysteine + Orthophosphate (R07274, EC 2.5.1.47). Catalysed by cysteine synthase: cysK.
  Thiamine <=> Thiamin monophosphate. ATP + Thiamine <=> ADP + Thiamin monophosphate (R02134, EC 2.7.1.89). Catalysed by thiamine kinase: thiK (ECDH1ME8569_1041).
  Thymine <=> Thymidine. Thymidine + Orthophosphate <=> Thymine + 2-Deoxy-D-ribose 1-phosphate (R01570, EC 2.4.2.2, 2.4.2.4). Catalysed by thymidine phosphorylase: deoA (ECDH1ME8569_4238); purine/pyrimidine-nucleoside phosphorylase: yaiE.
  Thymidine <=> dTMP. ATP + Thymidine <=> ADP + dTMP (R01567, EC 2.7.1.21). Catalysed by thymidine kinase: tdk (ECDH1ME8569_1176).
  dTTP <=> dTMP. dTTP + H2O <=> dTMP + Diphosphate (R11323, EC 3.6.1.9, 3.6.1.-). Catalysed by nucleoside triphosphate diphosphatase: mazG; nucleoside triphosphate pyrophosphatase: yhdE.
  dTMP <=> Thymine. dTMP + H2O <=> Thymine + 2-Deoxy-D-ribose 1-phosphate (R12956, EC 3.2.2.10). Catalysed by pyrimidine/purine-5'-nucleotide nucleosidase: ygdH.

This pathway is Metabolic pathways - Escherichia coli DH1.
KEGG pathway edj01100
